Cofactor and Prosthetic Group Biosynthesis in Corynebacterium glutamicum ATCC 13032
Subsystem of iCW773 (harounbensaadi/GSM-Corynebacterium-glutamicum), a genome-scale metabolic model of Corynebacterium glutamicum ATCC 13032. It holds 109 reactions and 114 genes.
The model file names no subsystems; reactions are grouped by the subsystem or pathway that their identifiers have in BiGG, VMH, KEGG or MetaCyc, so a group may be only a fragment of its pathway.

1. acyL_carrier protein synthase, EC 2.7.8.7
   apoprotein + CoA → acyl carrier protein + H+ + Adenosine 3',5'_Bisphosphate  (cytosol)
   Genes: cg2738 or cg2969 or cg3179 Closed in the default model.

2. 4-amino-4_Deoxychorismate synthase, EC 2.6.1.85
   chorismate + L_Glutamine → 4-amino-4_Deoxychorismate + L_Glutamate  (cytosol)
   Genes: cg1134 Closed in the default model.

3. 4-aminobenzoate synthase, EC 4.1.3.38
   4-amino-4_Deoxychorismate → 4-Aminobenzoate + H+ + Pyruvate  (cytosol)
   Genes: cg2851 Closed in the default model.

4. dihydropteroate synthase, EC 2.5.1.15
   4-Aminobenzoate + 6-hydroxymethyL_dihydropterin pyrophosphate → Dihydropteroate + Diphosphate  (cytosol)
   Genes: cg1262 and cg2982 Closed in the default model.

5. dihydrofolate synthase, EC 6.3.2.12, 6.3.2.17
   ATP + Dihydropteroate + L_Glutamate → ADP + 7,8_Dihydrofolate + H+ + Phosphate  (cytosol)
   Genes: cg2608 Closed in the default model.

6. dihydrofolate reductase, EC 1.5.1.3
   7,8_Dihydrofolate + H+ + NADPH ⇌ NADP+ + 5,6,7,8-Tetrahydrofolate  (cytosol)
   Genes: cg0965

7. 1_Deoxy_D_xylulose 5-phosphate synthase, EC 2.2.1.7
   Glyceraldehyde 3-phosphate + H+ + Pyruvate → CO2 + 1_Deoxy_D_xylulose 5-phosphate  (cytosol)
   Genes: cg2083

8. 1_Deoxy_D_xylulose reductoisomerase, EC 1.1.1.267
   1_Deoxy_D_xylulose 5-phosphate + H+ + NADPH → 2-C_MethyL_D_erythritol 4-phosphate + NADP+  (cytosol)
   Genes: cg2208

9. 2-C_MethyL_D_erythritol 4-phosphate cytidylyltransferase, EC 2.7.7.60
   2-C_MethyL_D_erythritol 4-phosphate + CTP + H+ → 4-(cytidine 5'_Diphospho)-2-C_MethyL_D_erythritol + Diphosphate  (cytosol)
   Genes: cg2945

10. 4-(cytidine 5'_Diphospho)-2-C_MethyL_D_erythritol kinase, EC 2.7.1.148
   4-(cytidine 5'_Diphospho)-2-C_MethyL_D_erythritol + ATP → 2-phospho-4-(cytidine 5'_Diphospho)-2-C_MethyL_D_erythritol + ADP + H+  (cytosol)
   Genes: cg1039

11. 2-C_MethyL_D_erythritol 2,4-cyclodiphosphate synthase, EC 4.6.1.12
   2-phospho-4-(cytidine 5'_Diphospho)-2-C_MethyL_D_erythritol → 2-C_MethyL_D_erythritol 2,4-cyclodiphosphate + CMP  (cytosol)
   Genes: cg2944

12. 2C_MethyL_D_erythritol 2,4 cyclodiphosphate dehydratase
   2-C_MethyL_D_erythritol 2,4-cyclodiphosphate + NADH → 1-hydroxy-2_MethyL_2-_e_Butenyl 4_Diphosphate + H2O + NAD+  (cytosol)
   Genes: cg2206

13. 1-hydroxy-2_MethyL_2-_e_Butenyl 4_Diphosphate reductase (dmpp), EC 1.17.1.2
   1-hydroxy-2_MethyL_2-_e_Butenyl 4_Diphosphate + H+ + NADH → Dimethylallyl diphosphate + H2O + NAD+  (cytosol)
   Genes: cg1164

14. dimethylallyltranstransferase, EC 2.5.1.1
   Dimethylallyl diphosphate + Isopentenyl diphosphate → Geranyl diphosphate + Diphosphate  (cytosol)
   Genes: cg0723 and cg2384

15. geranyltranstransferase, EC 2.5.1.10
   Geranyl diphosphate + Isopentenyl diphosphate → Farnesyl diphosphate + Diphosphate  (cytosol)
   Genes: cg0723 or cg2784

16. Octaprenyl pyrophosphate synthase, EC 2.5.1.90
   Farnesyl diphosphate + 5 Isopentenyl diphosphate → alL_trans-Octaprenyl diphosphate + 5 Diphosphate  (cytosol)
   Genes: cg0559 Closed in the default model.

17. Undecaprenyl diphosphate synthase, EC 2.5.1, 2.5.1.31, 2.5.1.
   Farnesyl diphosphate + 8 Isopentenyl diphosphate → 8 Diphosphate + Undecaprenyl diphosphate  (cytosol)
   Genes: cg2508

18. isopentenyL_diphosphate D_isomerase, EC 5.3.3.2
   Isopentenyl diphosphate ⇌ Dimethylallyl diphosphate  (cytosol)
   Genes: cg2531

19. 1-hydroxy-2_MethyL_2-_e_Butenyl 4_Diphosphate reductase (ipdp), EC 1.17.1.2
   1-hydroxy-2_MethyL_2-_e_Butenyl 4_Diphosphate + H+ + NADH → H2O + Isopentenyl diphosphate + NAD+  (cytosol)
   Genes: cg1164

20. gamma-glutamylcysteine synthetase, EC 6.3.2.2
   ATP + L_Cysteine + L_Glutamate → ADP + Gamma-L-Glutamyl-L-cysteine + H+ + Phosphate  (cytosol)
   Genes: cg3031 Closed in the default model.

21. O-Phospho-4-hydroxy_L_threonine:2-oxoglutarate aminotransferase, EC 2.6.1.52
   L_Glutamate + 2-Oxo-3-hydroxy-4-phosphobutanoate → 2-Oxoglutarate + O-Phospho-4-hydroxy L threonine  (cytosol)
   Genes: cg0948 Closed in the default model.

22. 2_SuccinyL_5-enolpyruvyL_6-hydroxy-3-cyclohexene-1-carboxylate synthase, EC 2.2.1.9
   2-Oxoglutarate + H+ + Isochorismate → 2-succinyl-5-enolpyruvyl-6-hydroxy-3-cyclohexene-1-carboxylate + CO2  (cytosol)
   Genes: cg0552 Closed in the default model.

23. glutamyL_tRNA synthetase, EC 6.1.1, 6.1.1.17, 6.1.1.24
   ATP + L_Glutamate + tRNA (Glu) → AMP + L GlutamyL tRNA(Glu) + Diphosphate  (cytosol)
   Genes: (cg0289 and cg1463) and (cgtRNA_3554 or cgtRNA_3556 or cgtRNA_3557 or cgtRNA_3584)

24. glutamyL_tRNA reductase, EC 1.2.1.70
   L GlutamyL tRNA(Glu) + H+ + NADPH → L_Glutamate 1_Semialdehyde + NADP+ + tRNA (Glu)  (cytosol)
   Genes: cg0417

25. glutamate-1_Semialdehyde aminotransferase, EC 5.4.3.8
   L_Glutamate 1_Semialdehyde → 5-Amino-4-oxopentanoate  (cytosol)
   Genes: cg0518

26. porphobilinogen synthase, EC 4.2.1.24
   2 5-Amino-4-oxopentanoate → 2 H2O + H+ + Porphobilinogen  (cytosol)
   Genes: cg0512

27. hydroxymethylbilane synthase, EC 2.5.1.61, 4.3.1.8
   H2O + 4 Porphobilinogen → Hydroxymethylbilane + 4 Ammonium  (cytosol)
   Genes: cg0498

28. uroporphyrinogen-III synthase, EC 4.2.1.75
   Hydroxymethylbilane → H2O + Uroporphyrinogen III  (cytosol)
   Genes: cg0510

29. uroporphyrinogen methyltransferase, EC 2.1.1.107
   2 S-AdenosyL L methionine + Uroporphyrinogen III → 2 S-AdenosyL L homocysteine + dihydrosirohydrochlorin（precorrin 2） + H+  (cytosol)
   Genes: cg0510 or cg2189 Closed in the default model.

30. uroporphyrinogen decarboxylase (uroporphyrinogen III), EC 4.1.1.37
   4 H+ + Uroporphyrinogen III → 4 CO2 + Coproporphyrinogen III  (cytosol)
   Genes: cg0516

31. coproporphyrinogen oxidase (O2 required), EC 1.3.3.3
   Coproporphyrinogen III + 2 H+ + O2 → 2 CO2 + 2 H2O + Protoporphyrinogen IX  (cytosol)

32. protoporphyrinogen oxidase (aerobic), EC 1.3.3.4
   1.5 O2 + Protoporphyrinogen IX → 3 H2O + Protoporphyrin  (cytosol)
   Genes: cg0517

33. Ferrochelatase, EC 4.99.1.1
   Fe2+ + Protoporphyrin → 2 H+ + Protoheme  (cytosol)
   Genes: cg1734 and cg2874

34. protoporphyrinogen oxidase (anaerobic), EC 1.3.3.4
   3 Fumarate + Protoporphyrinogen IX → Protoporphyrin + 3 Succinate  (cytosol)
   Genes: cg0517

35. Oxygen Independent coproporphyrinogen-III oxidase, EC 1.3.98.3, 1.3.99.22
   2 S-AdenosyL L methionine + Coproporphyrinogen III → 2 CO2 + 2 5'_Deoxyadenosine + 2 L_Methionine + Protoporphyrinogen IX  (cytosol)
   Genes: cg2517 Closed in the default model.

36. Adenosyl cobinamide kinase, EC 2.7.1.156
   Adenosyl cobinamide + ATP → Adenosyl cobinamide phosphate + ADP + H+  (cytosol)
   Genes: cg2413 Closed in the default model.

37. Adenosyl cobinamide phosphate guanyltransferase, EC 2.7.7.62
   Adenosyl cobinamide phosphate + GTP + H+ → Adenosine-GDP-cobinamide + Diphosphate  (cytosol)
   Genes: cg2413 Closed in the default model.

38. Adenosylcobalamin 5'-phosphate synthase, EC 2.7.8.26
   Adenosine-GDP-cobinamide + N1-(alpha-D-ribosyl)-5,6-dimethylbenzimidazole → Adenosylcobalamin + GMP + H+  (cytosol)
   Genes: cg0299 and cg2415 Closed in the default model.

39. adenosylmethionine-8-amino-7-oxononanoate transaminase, EC 2.6.1.62
   8-Amino-7-oxononanoate + S-AdenosyL L methionine → S-AdenosyL 4 Methylthio-2-oxobutanoate + 7,8_Diaminononanoate  (cytosol)
   Genes: cg2885 Closed in the default model.

40. dethiobiotin synthase, EC 6.3.3.3
   ATP + CO2 + 7,8_Diaminononanoate → ADP + Dethiobiotin + 3 H+ + Phosphate  (cytosol)
   Genes: cg2886 Closed in the default model.

41. Biotin synthase, EC 2.8.1.6
   S-AdenosyL L methionine + Dethiobiotin + Sulfur → Biotin + 5'_Deoxyadenosine + H+ + L_Methionine  (cytosol)
   Genes: cg0095 Closed in the default model.

42. S-adenosylmethione:2_Demthylmenaquinole methyltransferase (menaquinone 8), EC 2.1.1.163
   2_Demethylmenaquinol 8 + S-AdenosyL L methionine → S-AdenosyL L homocysteine + H+ + Menaquinol 8  (cytosol)
   Genes: cg0556 Closed in the default model.

43. aspartate 1_Decarboxylase, EC 4.1.1.11, 4.1.1.15
   L_Aspartate + H+ → beta-Alanine + CO2  (cytosol)
   Genes: cg0172

44. pantothenate synthase, EC 6.3.2.1
   beta-Alanine + ATP + (R)-Pantoate → AMP + H+ + (R)-Pantothenate + Diphosphate  (cytosol)
   Genes: cg0148 and cg2975

45. pantothenate kinase, EC 2.7.1.33
   ATP + (R)-Pantothenate → D_4'-Phosphopantothenate + ADP + H+  (cytosol)
   Genes: cg1132

46. phosphopantothenate-cysteine ligase, EC 6.3.2.5
   D_4'-Phosphopantothenate + CTP + L_Cysteine → N-((R)-4-Phosphopantothenoyl) L cysteine + CMP + H+ + Diphosphate  (cytosol)
   Genes: cg1807

47. phosphopantothenoylcysteine decarboxylase, EC 4.1.1.36
   N-((R)-4-Phosphopantothenoyl) L cysteine + H+ → CO2 + Pantetheine 4'-phosphate  (cytosol)
   Genes: cg1807

48. pantetheine-phosphate adenylyltransferase, EC 2.7.7.3
   ATP + H+ + Pantetheine 4'-phosphate → Dephospho-CoA + Diphosphate  (cytosol)
   Genes: cg1501

49. dephospho-CoA kinase, EC 2.7.1.24
   ATP + Dephospho-CoA → ADP + CoA + H+  (cytosol)
   Genes: cg1538

50. L_aspartate oxidase, EC 1.5.99
   L_Aspartate + Fumarate → H+ + Iminoaspartate + Succinate  (cytosol)

51. quinolinate synthase, EC 2.5.1.72
   Dihydroxyacetone phosphate + Iminoaspartate → 2 H2O + Phosphate + Quinolinate  (cytosol)
   Genes: cg1216

52. nicotinate-nucleotide diphosphorylase (carboxylating), EC 2.4.2.19
   2 H+ + 5-Phospho-alpha_D_ribose 1_Diphosphate + Quinolinate → CO2 + Nicotinate D_ribonucleotide + Diphosphate  (cytosol)
   Genes: cg1215

53. Nicotinate-nucleotide dimethylbenzimidazole phosphoribosyltransferase, EC 2.4.2.21
   5,6_Dimethylbenzimidazole + Nicotinate D_ribonucleotide → N1-(5-Phospho-alpha D ribosyl)-5,6 Dimethylbenzimidazole + H+ + Nicotinate  (cytosol)
   Genes: cg2414 Closed in the default model.

54. alpha_Ribazole 5-phosphate phosphatase, EC 3.1.3.73
   N1-(5-Phospho-alpha D ribosyl)-5,6 Dimethylbenzimidazole + H2O → Phosphate + N1-(alpha-D-ribosyl)-5,6-dimethylbenzimidazole  (cytosol)
   Genes: cg0745 Closed in the default model.

55. nicotinic acid mononucleotide pyrophosphorylase, EC 6.3.4.21
   ATP + H2O + Nicotinate + 5-Phospho-alpha_D_ribose 1_Diphosphate → ADP + Nicotinate D_ribonucleotide + Phosphate + Diphosphate  (cytosol)
   Genes: cg2774 Closed in the default model.

56. cyclic pyranopterin monophosphate synthase, EC 4.1.99.18
   GTP + H2O → Cyclic pyranopterin monophosphate + Diphosphate  (cytosol)
   Genes: cg1352 or cg0259 Closed in the default model.

57. molybdopterin synthase
   Cyclic pyranopterin monophosphate + Cu2+ + 2 MoaD Protein with thiocarboxylate → 5 H+ + 2 MoaD Protein with carboxylate + Molybdopterin  (cytosol)
   Genes: cg0258 Closed in the default model.

58. molybdopterin synthase sulfurylase
   ATP + H+ + MoaD Protein with carboxylate → MoaD Protein with bound AMP + Diphosphate  (cytosol)
   Genes: cg0257 Closed in the default model.

59. molybdopterin adenylyltransferase, EC 2.7.7.75
   ATP + H+ + Molybdopterin → Adenylated molybdopterin + Diphosphate  (cytosol)
   Genes: cg1346 Closed in the default model.

60. bis_Molybdenum cofactor synthase
   Molybdenum cofactor + Adenylated molybdopterin → AMP + Bis-molybdenum cofactor + Cu2+  (cytosol)
   Genes: cg0261 or cg1005 or cg1351 Closed in the default model.

61. tungsten bispterin cofactor synthase
   Adenylated molybdopterin + Tungsten binding cofactor → AMP + Tungsten bispterin cofactor + Cu2+  (cytosol)
   Genes: cg0261 or cg1005 or cg1351 Closed in the default model.

62. molybdenum cofactor synthase
   2 H+ + Molybdate + Adenylated molybdopterin → AMP + Cu2+ + H2O + Molybdenum cofactor  (cytosol)
   Genes: cg0261 or cg1005 or cg1351 Closed in the default model.

63. tungsten pterin cofactor synthase
   2 H+ + Adenylated molybdopterin + tungstate → AMP + Cu2+ + H2O + Tungsten binding cofactor  (cytosol)
   Genes: cg0261 or cg1005 or cg1351 Closed in the default model.

64. 3,4_Dihydroxy-2_Butanone-4-phosphate synthase, EC 4.1.99.12
   D_Ribulose 5-phosphate → 3,4_Dihydroxy-2_Butanone 4-phosphate + Formate + H+  (cytosol)
   Genes: cg1798 Closed in the default model.

65. riboflavin synthase, EC 2.5.1.78, 2.5.1.9
   4-(1 D Ribitylamino)-5-aminouracil + 3,4_Dihydroxy-2_Butanone 4-phosphate → 6,7 DimethyL 8-(1 D ribityl)lumazine + 2 H2O + Phosphate  (cytosol)
   Genes: cg1797 Closed in the default model.

66. riboflavin synthase, EC 2.5.1.9
   2 6,7 DimethyL 8-(1 D ribityl)lumazine → 4-(1 D Ribitylamino)-5-aminouracil + Riboflavin  (cytosol)
   Genes: cg1799 Closed in the default model.

67. riboflavin kinase, EC 2.7.1.26
   ATP + Riboflavin → ADP + FMN + H+  (cytosol)
   Genes: cg2169 Closed in the default model.

68. FMN adenylyltransferase, EC 2.7.7.2
   ATP + FMN + H+ → FAD + Diphosphate  (cytosol)
   Genes: cg2169 Closed in the default model.

69. 4-amino-2_MethyL_5-phosphomethylpyrimidine synthetase
   4-Amino-2 MethyL 5-phosphomethylpyrimidine + 2 Formate + 3 H+ + NADH → 5-amino-1-(5-phospho D ribosyl)imidazole + H2O + NAD+  (cytosol)
   Genes: cg1476

70. diaminohydroxyphosphoribosylaminopryrimidine deaminase (25drapp), EC 3.5.4.26
   2,5_Diamino-6-(ribosylamino)-4-(3H)-pyrimidinone 5'-phosphate + H2O + H+ → 5-Amino-6-(5'-phosphoribosylamino)uracil + Ammonium  (cytosol)
   Genes: cg1800 or cg2076 Closed in the default model.

71. GDP diphosphokinase, EC 2.7.6.5
   ATP + GDP → AMP + H+ + Guanosine 3',5'_Bis(diphosphate)  (cytosol)
   Genes: cg1330

72. guanosine-3',5'_Bis(diphosphate) 3'_Diphosphatase, EC 3.1.7.2
   H2O + Guanosine 3',5'_Bis(diphosphate) → GDP + Diphosphate  (cytosol)
   Genes: cg1861

73. glutathione oxidoreductase, EC 1.8.1.7
   Oxidized glutathione + H+ + NADPH → 2 Reduced glutathione + NADP+  (cytosol)
   Genes: cg2194 Closed in the default model.

74. glutathione hydralase, EC 3.4.19, 3.4.19.13
   Reduced glutathione + H2O → Cys-Gly + L_Glutamate  (cytosol)
   Genes: cg1090 Closed in the default model.

75. GTP cyclohydrolase I, EC 3.5.4.16
   GTP + H2O → 2-Amino-4-hydroxy-6-(erythro-1,2,3-trihydroxypropyl)dihydropteridine triphosphate + Formate + H+  (cytosol)
   Genes: cg2983 Closed in the default model.

76. dihydroneopterin triphosphate 2'-epimerase, EC 5.1.99.
   2-Amino-4-hydroxy-6-(erythro-1,2,3-trihydroxypropyl)dihydropteridine triphosphate → Dihydromonapterin-triphosphate  (cytosol)
   Genes: cg2981 Closed in the default model.

77. GTP diphosphokinase, EC 2.7.6.5
   ATP + GTP → AMP + Guanosine 3'_Diphosphate 5'-triphosphate + H+  (cytosol)
   Genes: cg1861

78. guanosine 3'_Diphosphate 5'-triphosphate 3'_Diphosphatase, EC 3.1.7.2
   Guanosine 3'_Diphosphate 5'-triphosphate + H2O → GTP + Diphosphate  (cytosol)
   Genes: cg1485

79. guanosine-5'-triphosphate,3'_Diphosphate diphosphatase, EC 3.6.1.11, 3.6.1.40
   Guanosine 3'_Diphosphate 5'-triphosphate + H2O → H+ + Phosphate + Guanosine 3',5'_Bis(diphosphate)  (cytosol)
   Genes: cg1115 or cg0448

80. hydroxyethylthiazole kinase, EC 2.7.1.50
   4 MethyL 5-(2-hydroxyethyl)-thiazole + ATP → 4 MethyL 5-(2-phosphoethyl)-thiazole + ADP + H+  (cytosol)
   Genes: cg1655 Closed in the default model.

81. thiamine-phosphate diphosphorylase, EC 2.5.1.3
   2_MethyL_4-amino-5-hydroxymethylpyrimidine diphosphate + 4 MethyL 5-(2-phosphoethyl)-thiazole + H+ → Diphosphate + Thiamin monophosphate  (cytosol)
   Genes: cg1654 or cg2236 or cg0127 Closed in the default model.

82. thiamine-phosphate kinase, EC 2.7.4.16
   ATP + Thiamin monophosphate → ADP + Thiamin diphosphate  (cytosol)
   Genes: cg1495 Closed in the default model.

83. 6-hydroxymethyL_dihydropterin pyrophosphokinase, EC 2.7.6.3
   6-hydroxymethyl dihydropterin + ATP → 6-hydroxymethyL_dihydropterin pyrophosphate + AMP + H+  (cytosol)
   Genes: cg2979 Closed in the default model.

84. isochorismate synthase, EC 5.4.4.2
   chorismate → Isochorismate  (cytosol)
   Genes: cg1462 Closed in the default model.

85. Lipoate-ATP adenylate transferase, EC 2.7.7.63, 6.3.1.20
   ATP + Lipoate → Lipoyl-AMP + Diphosphate  (cytosol)
   Genes: cg1222 Closed in the default model.

86. LipoyL_adenylate protein ligase
   Lipoyl-AMP → AMP + Lipoate (protein bound)  (cytosol)
   Genes: cg1222 Closed in the default model.

87. Lipoyl(octanoyl) transferase
   H+ + OctanoyL_ACP (n-C8:0ACP) → acyl carrier protein + Octanoate (protein bound)  (cytosol)
   Genes: cg2422 Closed in the default model.

88. Lipoate synthase
   [4Fe-4S] iron-sulfur cluster + 2 S-AdenosyL L methionine + H+ + NAD+ + Octanoate (protein bound) → [2Fe-2S] iron-sulfur cluster + 2 5'_Deoxyadenosine + 2 Fe2+ + Lipoate (protein bound) + 2 L_Methionine + NADH  (cytosol)
   Genes: cg2423 Closed in the default model.

89. 3_MethyL_2-oxobutanoate hydroxymethyltransferase, EC 2.1.2.11
   3 MethyL 2-oxobutanoate + H2O + 5,10_Methylenetetrahydrofolate → 2_Dehydropantoate + 5,6,7,8-Tetrahydrofolate  (cytosol)
   Genes: cg0149

90. 2_Dehydropantoate 2_Reductase, EC 1.1.1.169
   2_Dehydropantoate + H+ + NADPH → NADP+ + (R)-Pantoate  (cytosol)
   Genes: cg1239

91. NAD diphosphatase, EC 3.6.1.22, 3.6.1.9
   H2O + NAD+ → AMP + 2 H+ + NMN  (cytosol)
   Genes: cg0888 or cg1401 Closed in the default model.

92. NAD kinase, EC 2.7.1.23
   ATP + NAD+ → ADP + H+ + NADP+  (cytosol)
   Genes: cg1601

93. NADP phosphatase, EC 3.1.3.-, 3.1.3.1, 3.1.3.2
   H2O + NADP+ → NAD+ + Phosphate  (cytosol)
   Genes: cg0360 or cg0495 or cg1303

94. NAD synthase (nh3), EC 6.3.1.5, 6.3.5.1
   ATP + Deamino-NAD+ + Ammonium → AMP + H+ + NAD+ + Diphosphate  (cytosol)
   Genes: cg2792

95. nicotinamidase, EC 3.5.1.19
   H2O + Nicotinamide → Nicotinate + Ammonium  (cytosol)
   Genes: cg2734 Closed in the default model.

96. Octanoate non_Lipoylated apo domain ligase
   ATP + H+ + octanoate (n-C8:0) → AMP + Octanoate (protein bound) + Diphosphate  (cytosol)
   Genes: cg1222 Closed in the default model.

97. 2-OctaprenyL_6_Methoxy_Benzoquinol methylase, EC 2.1.1.201
   2-Octaprenyl-6-methoxy-1,4-benzoquinol + S-AdenosyL L methionine → 2-Octaprenyl-3-methyl-6-methoxy- 1,4-benzoquinol + S-AdenosyL L homocysteine + H+  (cytosol)
   Genes: cg0556 Closed in the default model.

98. pyridoxamine kinase, EC 2.7.1.35
   ATP + Pyridoxamine → ADP + H+ + Pyridoxamine 5'-phosphate  (cytosol)
   Genes: cg1041 and cg3409 Closed in the default model.

99. pyridoxal kinase, EC 2.7.1.35
   ATP + Pyridoxal → ADP + H+ + Pyridoxal 5'-phosphate  (cytosol)
   Genes: cg1041 and cg3409 Closed in the default model.

100. D_alanine transaminase
   D_Alanine + Pyridoxal 5'-phosphate → Pyridoxamine 5'-phosphate + Pyruvate  (cytosol)
   Genes: cg1133 Closed in the default model.

101. alanine transaminase
   L_Alanine + Pyridoxal 5'-phosphate → Pyridoxamine 5'-phosphate + Pyruvate  (cytosol)
   Genes: cg1133 Closed in the default model.

102. pyridoxine kinase, EC 2.7.1.35
   ATP + Pyridoxine → ADP + H+ + Pyridoxine 5'-phosphate  (cytosol)
   Genes: cg1041 and cg3409 Closed in the default model.

103. o_Succinylbenzoate-CoA ligase, EC 6.2.1.26
   ATP + CoA + o_Succinylbenzoate → AMP + Diphosphate + O SuccinylbenzoyL CoA  (cytosol)
   Genes: cg0533 Closed in the default model.

104. 1,4_Dihydroxy-2-napthoyL_CoA synthase
   H+ + O SuccinylbenzoyL CoA → 1,4-dihydroxy-2-napthoyl-CoA + H2O  (cytosol)
   Genes: cg2548 Closed in the default model.

105. 1,4_Dihydroxy-2-napthoyL_CoA thioesterase
   1,4-dihydroxy-2-napthoyl-CoA + H2O → CoA + 1,4_Dihydroxy-2-naphthoate + H+  (cytosol)
   Genes: cg1873 Closed in the default model.

106. naphthoate synthase, EC 4.1.3.36
   O SuccinylbenzoyL CoA → CoA + 1,4_Dihydroxy-2-naphthoate  (cytosol)
   Genes: cg0548 Closed in the default model.

107. tyrosine lyase, EC 4.1.99.19
   S-AdenosyL L methionine + NADPH + L_Tyrosine → P-Cresol + 5'_Deoxyadenosine + Dehydroglycine + H+ + L_Methionine + NADP+  (cytosol)
   Genes: cg2239 Closed in the default model.

108. 2_MethyL_4-amino-5-hydroxymethylpyrimidine diphosphatase
   2_MethyL_4-amino-5-hydroxymethylpyrimidine diphosphate + H2O → 4-Amino-2 MethyL 5-phosphomethylpyrimidine + H+ + Phosphate  (cytosol)
   Genes: cg1329

109. phosphomethylpyrimidine kinase, EC 2.7.4.7
   4-Amino-2 MethyL 5-phosphomethylpyrimidine + ATP → 2_MethyL_4-amino-5-hydroxymethylpyrimidine diphosphate + ADP  (cytosol)
   Genes: cg1654